One subsystem of B_wexlerae (DriesClose/Validation-PaRMMoSaHN), a genome-scale metabolic model of an organism or community that the file does not name: 12 reactions and 4 genes.

1. ATP:D-fructose 6-phosphotransferase, EC 2.7.1.4
   ATP + D-Fructose → H+ + ADP + D-fructose-6-phosphate  (cytosol)
   Genes: KMAKEL_18120

2. D-glucose-6-phosphate aldose-ketose-isomerase, EC 5.3.1.9
   D-glucose-6-phosphate ⇌ D-fructose-6-phosphate  (cytosol)
   Genes: KMAKEL_10555

3. beta-D-Glucose 6-phosphate ketol-isomerase, EC 5.3.1.9
   beta-D-Glucose 6-phosphate ⇌ D-fructose-6-phosphate  (cytosol)
   Genes: KMAKEL_10555

4. alpha-D-Glucose 1-phosphate 1,6-phosphomutase, EC 5.4.2.2, 2.7.5.1
   Glucose-1-phosphate ⇌ D-glucose-6-phosphate  (cytosol)
   Genes: KMAKEL_07510

5. alpha-D-Glucose 6-phosphate ketol-isomerase, EC 5.3.1.9
   D-glucose-6-phosphate ⇌ beta-D-Glucose 6-phosphate  (cytosol)
   Genes: KMAKEL_10555

6. alpha-D-glucose 1,6-phosphomutase, EC 5.4.2.2, 2.7.5.1
   Glucose-1-phosphate ⇌ beta-D-Glucose 6-phosphate  (cytosol)
   Genes: KMAKEL_07510

7. D-Ribose 1,5-phosphomutase, EC 5.4.2.7, 2.7.5.6
   Ribose 1-phosphate ⇌ ribose-5-phosphate  (cytosol)
   Genes: KMAKEL_07510 or KMAKEL_08225

8. alpha-D-Hexose 1-phosphate 1,6-phosphomutase, EC 5.4.2.2, 2.7.5.1
   alpha-D-Hexose 1-phosphate ⇌ alpha-D-Hexose 6-phosphate  (cytosol)
   Genes: KMAKEL_07510

9. ATP:D-fructose 6-phosphotransferase, EC 2.7.1.4
   ATP + D-Fructose → H+ + ADP + 6-O-phosphonato-beta-D-fructofuranose  (cytosol)
   Genes: KMAKEL_18120

10. alpha-D-Glucose 6-phosphate ketol-isomerase, EC 5.3.1.9
   6-O-phosphonato-alpha-D-glucopyranose ⇌ 6-O-phosphonato-beta-D-fructofuranose  (cytosol)
   Genes: KMAKEL_10555

11. D-Ribose 1,5-phosphomutase, EC 5.4.2.7, 2.7.5.6
   Ribose 1-phosphate ⇌ alpha-D-Ribose 5-phosphate  (cytosol)
   Genes: KMAKEL_07510 or KMAKEL_08225

12. ATP:D-fructose 6-phosphotransferase, EC 2.7.1.4
   ATP + FRUCTOSE → H+ + ADP + 6-O-phosphonato-beta-D-fructofuranose  (cytosol)
   Genes: KMAKEL_18120

Subsystem: sucrose degradation II (sucrose synthase)